Path2Models BMID000000140222: Citrate cycle (TCA cycle)
Organism: Escherichia coli str. K-12 substr. MG1655
25 reactions and 39 genes.
The model assigns no subsystems; reactions are grouped by the KEGG pathway of their KEGG reaction, so a group may be only a fragment of its pathway. Arrows are two-way because the pipeline did not curate directions.

- H(+) + oxalatosuccinate(3-) <-> CO(2) + 2-oxoglutarate in the intracellular. oxalosuccinate carboxy-lyase (2-oxoglutarate-forming) (EC 1.1.1.41, 1.1.1.42, 4.1.1.-), encoded by icd [b1136].
- 2 H(+) + 2-oxoglutarate + Thiamine diphosphate <-> CO(2) + 3-Carboxy-1-hydroxypropyl-ThPP in the intracellular. R00621 (EC 1.2.4.2), encoded by sucA [b0726] or lpd [b0116] or sucB [b0727].
- [Dihydrolipoyllysine-residue succinyltransferase] S-succinyldihydrolipoyllysine + Thiamine diphosphate <-> 3-Carboxy-1-hydroxypropyl-ThPP + Enzyme N6-(lipoyl)lysine in the intracellular. R03316 (EC 1.2.4.2), encoded by sucA [b0726] or lpd [b0116] or sucB [b0727].
- H(+) + [Dihydrolipoyllysine-residue acetyltransferase] S-acetyldihydrolipoyllysine + Thiamine diphosphate <-> 2-Hydroxyethyl-ThPP + Enzyme N6-(lipoyl)lysine in the intracellular. R03270 (EC 1.2.4.1), encoded by aceE [b0114] or aceF [b0115] or lpd [b0116].
- H(+) + H(+) + pyruvate + Thiamine diphosphate <-> CO(2) + 2-Hydroxyethyl-ThPP in the intracellular. pyruvate:thiamin diphosphate acetaldehydetransferase (decarboxylating) (EC 1.2.4.1, 2.2.1.6, 4.1.1.1), encoded by aceE [b0114] or ilvI [b0077] or ilvH [b0078] or ilvN [b3670] or ilvB [b3671] or ilvM [b3769] or aceF [b0115] or lpd [b0116].
- CO(2) + ADP + phosphoenolpyruvate <-> ATP + oxaloacetate in the intracellular. ATP:oxaloacetate carboxy-lyase (transphosphorylating;phosphoenolpyruvate-forming) (EC 4.1.1.49), encoded by pck [b3403] or ppc [b3956].
- H2O + acetyl-CoA(4-) + oxaloacetate <-> H(+) + CoA + citrate in the intracellular. acetyl-CoA:oxaloacetate C-acetyltransferase (thioester-hydrolysing) (EC 2.3.3.1, 2.3.3.3, 4.1.3.7), encoded by gltA [b0720] or citF [b0615] or citE [b0616] or citD [b0617].
- H2O + cis-aconitate(3-) <-> citrate in the intracellular. citrate hydro-lyase (cis-aconitate-forming) (EC 4.2.1.3, 4.2.1.4), encoded by acnB [b0118] or ybhJ [b0771] or acnA [b1276].
- CoA + citrate + ATP <-> acetyl-CoA(4-) + oxaloacetate + ADP + phosphate in the intracellular. acetyl-CoA:oxaloacetate C-acetyltransferase [(pro-S)-carboxymethyl-forming, ADP-phosphorylating] (EC 2.3.3.8, 4.1.3.6), encoded by gltA [b0720] or citF [b0615] or citE [b0616] or citD [b0617].
- dihydrolipoylprotein + acetyl-CoA(4-) <-> CoA + [Dihydrolipoyllysine-residue acetyltransferase] S-acetyldihydrolipoyllysine in the intracellular. acetyl-CoA:enzyme N6-(dihydrolipoyl)lysine S-acetyltransferase (EC 2.3.1.12), encoded by aceF [b0115] or aceE [b0114] or lpd [b0116].
- H(+) + CO(2) + reduced ferredoxin + acetyl-CoA(4-) <-> CoA + oxidized ferredoxin + pyruvate in the intracellular. pyruvate:ferredoxin 2-oxidoreductase (CoA-acetylating) (EC 1.2.7.-, 1.2.7.1), encoded by aceE [b0114] or aceF [b0115] or lpd [b0116] or ybiW [b0823] or pflB [b0903] or tdcE [b3114] or pflD [b3951] or ydbK [b1378].
- 2 H(+) + CO(2) + 2 reduced ferredoxin + succinyl-CoA(5-) <-> CoA + 2 oxidized ferredoxin + 2-oxoglutarate in the intracellular. 2-oxoglutarate:ferredoxin oxidoreductase (decarboxylating) (EC 1.2.7.3), encoded by lpd [b0116] or sucA [b0726] or sucB [b0727].
- NAD(+) + isocitrate(3-) <-> NADH(2-) + CO(2) + 2-oxoglutarate in the intracellular. Isocitrate:NAD+ oxidoreductase (decarboxylating) (EC 1.1.1.286, 1.1.1.41), encoded by icd [b1136].
- H(+) + oxaloacetate + GTP <-> CO(2) + GDP(2-) + phosphoenolpyruvate in the intracellular. GTP:oxaloacetate carboxy-lyase (adding GTP;phosphoenolpyruvate-forming) (EC 4.1.1.32), encoded by pck [b3403] or ppc [b3956].
- H(+) + CO(2) + phosphoenolpyruvate + IDP <-> ITP(3-) + oxaloacetate in the intracellular. ITP:oxaloacetate carboxy-lyase (adding ITP; phosphoenolpyruvate-forming) (EC 4.1.1.32, 4.1.1.49), encoded by pck [b3403] or ppc [b3956].
- H(+) + phosphate + IDP + succinyl-CoA(5-) <-> CoA + succinate(2-) + ITP(3-) in the intracellular. Succinate:CoA ligase (IDP-forming) (EC 6.2.1.4), encoded by sucC [b0728] or sucD [b0729].
- ADP + phosphate + succinyl-CoA(5-) <-> CoA + succinate(2-) + ATP in the intracellular. Succinate:CoA ligase (ADP-forming) (EC 6.2.1.4, 6.2.1.5), encoded by sucC [b0728] or sucD [b0729].
- H(+) + CoA + succinate(2-) + GTP <-> GDP(2-) + phosphate + succinyl-CoA(5-) in the intracellular. Succinate:CoA ligase (GDP-forming) (EC 6.2.1.4), encoded by sucC [b0728] or sucD [b0729].
- dihydrolipoylprotein + succinyl-CoA(5-) <-> CoA + [Dihydrolipoyllysine-residue succinyltransferase] S-succinyldihydrolipoyllysine in the intracellular. succinyl-CoA:enzyme N6-(dihydrolipoyl)lysine S-succinyltransferase (EC 2.3.1.61), encoded by sucB [b0727] or lpd [b0116] or sucA [b0726].
- succinate(2-) + Ubiquinone <-> Ubiquinol + fumarate(2-) in the intracellular. Succinate:ubiquinone oxidoreductase (EC 1.3.5.1), encoded by sdhC [b0721] or sdhD [b0722] or sdhA [b0723] or sdhB [b0724] or frdD [b4151] or frdC [b4152] or frdB [b4153] or frdA [b4154].
- H2O + fumarate(2-) <-> (S)-malate in the intracellular. (S)-malate hydro-lyase (fumarate-forming) (EC 4.2.1.2), encoded by fumC [b1611] or fumA [b1612] or fumB [b4122].
- H(+) + NADH(2-) + oxaloacetate <-> NAD(+) + (S)-malate in the intracellular. (S)-malate:NAD+ oxidoreductase (EC 1.1.1.299, 1.1.1.37, 1.1.1.38), encoded by mdh [b3236].
- H(+) + NADH(2-) + Enzyme N6-(lipoyl)lysine <-> dihydrolipoylprotein + NAD(+) in the intracellular. enzyme N6-(dihydrolipoyl)lysine:NAD+ oxidoreductase (EC 1.8.1.4), encoded by lpd [b0116] or sucA [b0726] or sucB [b0727] or aceE [b0114] or aceF [b0115].
- H(+) + oxalatosuccinate(3-) + NADPH <-> NADP(+) + isocitrate(3-) in the intracellular. Isocitrate:NADP+ oxidoreductase (EC 1.1.1.42), encoded by icd [b1136].
- H2O + cis-aconitate(3-) <-> isocitrate(3-) in the intracellular. isocitrate hydro-lyase (cis-aconitate-forming) (EC 4.2.1.3), encoded by acnB [b0118] or ybhJ [b0771] or acnA [b1276].